# Phosphonate and phosphinate metabolism - Salmonella enterica subsp. enterica serovar Dublin
KEGG pathway sed00440
Organism: Salmonella enterica subsp. enterica serovar Dublin (Prokaryotes > Bacteria > Enterobacteria > Salmonella)
The steps and any description are KEGG's general ones. This genome's genes are matched to them by orthology.
Class: Metabolism > Metabolism of other amino acids

[Reactions]
  Phosphonoacetaldehyde => Acetaldehyde. Phosphonoacetaldehyde + H2O <=> Acetaldehyde + Orthophosphate (R00747, EC 3.11.1.1). Catalysed by phosphonoacetaldehyde hydrolase: SeD_A0473.
  2-Aminoethylphosphonate => Phosphonoacetaldehyde. 2-Aminoethylphosphonate + Pyruvate <=> Phosphonoacetaldehyde + L-Alanine (R04152, EC 2.6.1.37). Catalysed by 2-aminoethylphosphonate-pyruvate transaminase: phnW (SeD_A0472).
  2-Aminoethylphosphonate => 2-Acetamidoethylphosphonate. Acetyl-CoA + 2-Aminoethylphosphonate <=> 2-Acetamidoethylphosphonate + CoA (R11479, EC 2.3.1.280). Catalysed by (aminoalkyl)phosphonate N-acetyltransferase / [protein]-L-lysine N-acetyltransferase: SeD_A4682.
